One subsystem of Path2Models BMID000000142488, a genome-scale metabolic model of Thioalkalivibrio nitratireducens (strain DSM 14787 / UNIQEM 213 / ALEN2): 22 reactions and 20 genes.
The model assigns no subsystems; reactions are grouped by the KEGG pathway of their KEGG reaction, so a group may be only a fragment of its pathway. Arrows are two-way because the pipeline did not curate directions.

- H(+) + CMP + 3-sn-phosphatidyl-L-serine <-> a CDP-diacylglycerol + L-serine in the intracellular. CDP-diacylglycerol:L-serine 3-phosphatidyltransferase (EC 2.7.8.8), encoded by TVNIR_3221. KEGG R01800.
- H(+) + diphosphate(3-) + a CDP-diacylglycerol <-> H(+) + a 1,2-diacylglycerol-3-phosphate + CTP(3-) in the intracellular. CTP:phosphatidate cytidyltransferase (EC 2.7.7.41), encoded by TVNIR_1967. KEGG R01799.
- a 1,2-diacylglycerol-3-phosphate + CoA <-> 1-acyl-sn-glycerol 3-phosphate + acyl-CoA in the intracellular. acyl-CoA:1-acyl-sn-glycerol-3-phosphate 2-O-acyltransferase (EC 2.3.1.51), encoded by TVNIR_1081 or TVNIR_3644. KEGG R02241.
- CoA + 1-acyl-sn-glycerol 3-phosphate <-> acyl-CoA + sn-glycerol 3-phosphate(2-) in the intracellular. acyl-CoA:sn-glycerol-3-phosphate 1-O-acyltransferase (EC 2.3.1.15), encoded by TVNIR_0189 or TVNIR_1374. KEGG R00851.
- H2O + sn-glycero-3-phosphoethanolamine zwitterion <-> H(+) + ethanolamine + sn-glycerol 3-phosphate(2-) in the intracellular. sn-Glycero-3-phosphoethanolamine glycerophosphohydrolase (EC 3.1.4.2, 3.1.4.46), encoded by TVNIR_1324. KEGG R01470.
- ethanolamine + 3-sn-phosphatidyl-L-serine <-> sn-glycero-3-phosphoethanolamine zwitterion + L-serine in the intracellular. L-1-phosphatidylethanolamine:L-serine phosphatidyltransferase (EC 2.7.8.29), encoded by TVNIR_3143 or TVNIR_3222. KEGG R07376.
- H(+) + 3-sn-phosphatidyl-L-serine <-> CO(2) + sn-glycero-3-phosphoethanolamine zwitterion in the intracellular. Phsophatidyl-L-serine carboxy-lyase (EC 4.1.1.65), encoded by TVNIR_3143 or TVNIR_3222. KEGG R02055.
- 2-acyl-sn-glycero-3-phosphoethanolamine + acyl-[acyl-carrier protein] <-> sn-glycero-3-phosphoethanolamine zwitterion + holo-[acyl-carrier protein] in the intracellular. 2-Acyl-sn-glycero-3-phosphoethanolamine O-acyltransferase (EC 2.3.1.40), encoded by TVNIR_1092. KEGG R04864.
- H(+) + S-adenosyl-L-homocysteine + phosphatidyl-N-methylethanolamine <-> S-adenosyl-L-methionine + sn-glycero-3-phosphoethanolamine zwitterion in the intracellular. S-Adenosyl-L-methionine:phosphatidylethanolamine N-methyltransferase (EC 2.1.1.17), encoded by TVNIR_0902 or TVNIR_3104. KEGG R02056.
- H(+) + a 1,2-diacyl-sn-glycero-3-phosphocholine + S-adenosyl-L-homocysteine <-> S-adenosyl-L-methionine + phosphatidyl-N,N-dimethylethanolamine in the intracellular. S-Adenosyl-L-methionine:phosphatidyl-N-dimethylethanolamine N-methyltransferase (EC 2.1.1.16, 2.1.1.71), encoded by TVNIR_0902 or TVNIR_3104. KEGG R01320.
- H(+) + S-adenosyl-L-homocysteine + phosphatidyl-N,N-dimethylethanolamine <-> S-adenosyl-L-methionine + phosphatidyl-N-methylethanolamine in the intracellular. S-Adenosyl-L-methionine:phosphatidyl-N-methylethanolamine N-methyltransferase (EC 2.1.1.16, 2.1.1.71), encoded by TVNIR_0902 or TVNIR_3104. KEGG R03424.
- H(+) + NADH(2-) + glycerone phosphate <-> sn-glycerol 3-phosphate(2-) + NAD(+) in the intracellular. sn-Glycerol-3-phosphate:NAD+ 2-oxidoreductase (EC 1.1.1.261, 1.1.1.8, 1.1.1.94), encoded by TVNIR_3733. KEGG R00842.
- H(+) + NADPH + glycerone phosphate <-> NADP(+) + sn-glycerol 3-phosphate(2-) in the intracellular. sn-Glycerol-3-phosphate:NADP+ 2-oxidoreductase (EC 1.1.1.261, 1.1.1.94), encoded by TVNIR_3733. KEGG R00844.
- H(+) + sn-glycerol 3-phosphate(2-) + FAD <-> H(+) + FADH2 + glycerone phosphate in the intracellular. sn-Glycerol-3-phosphate:(acceptor) 2-oxidoreductase (EC 1.1.5.3, 1.1.99.5), encoded by TVNIR_2529. KEGG R00848.
- H2O + 3-(3-sn-phosphatidyl)-sn-glycerol 1-phosphate <-> sn-glycerol 3-phosphate(2-) + phosphate in the intracellular. Phosphatidylglycerophosphate phosphohydrolase (EC 3.1.3.27), encoded by TVNIR_0996. KEGG R02029.
- H2O + L-alpha-glycerophosphocholine <-> H(+) + sn-glycerol 3-phosphate(2-) + choline in the intracellular. sn-Glycero-3-phosphocholine glycerophosphohydrolase (EC 3.1.4.2, 3.1.4.46), encoded by TVNIR_1324. KEGG R01030.
- H(+) + CMP + 3-(3-sn-phosphatidyl)-sn-glycerol 1-phosphate <-> a CDP-diacylglycerol + sn-glycerol 3-phosphate(2-) in the intracellular. CDP-diacylglycerol:sn-glycerol-3-phosphate 3-phosphatidyltransferase (EC 2.7.8.5), encoded by TVNIR_1379 or TVNIR_3397. KEGG R01801.
- H(+) + CMP + a cardiolipin <-> a CDP-diacylglycerol + sn-glycerol 3-phosphate(2-) in the intracellular. CDP-diacylglycerol:phosphatidylglycerol 3-phosphatidyltransferase (EC 2.7.8.-, 2.7.8.5), encoded by TVNIR_1568 or TVNIR_3195. KEGG R02030.
- alditol + a cardiolipin <-> 2 sn-glycerol 3-phosphate(2-) in the intracellular. R07390 (EC 2.7.8.-), encoded by TVNIR_1568 or TVNIR_3195. KEGG R07390.
- H(+) + a 1,2-diacylglycerol-3-phosphate + ADP <-> ATP + 1,2-diacyl-sn-glycerol in the intracellular. ATP:1,2-diacylglycerol 3-phosphotransferase (EC 2.7.1.107), encoded by TVNIR_1069. KEGG R02240.
- 1,2-diacyl-sn-glycerol + phosphate <-> a 1,2-diacylglycerol-3-phosphate + H2O in the intracellular. 1,2-diacyl-sn-glycerol 3-phosphate phosphohydrolase (EC 3.1.3.4, 3.1.3.81), encoded by TVNIR_1069. KEGG R02239.
- H(+) + a 1,2-diacylglycerol-3-phosphate + CDP <-> 1,2-diacyl-sn-glycerol + CTP(3-) in the intracellular. CTP:1,2-diacyl-sn-glycerol 3-phosphotransferase (EC 2.7.1.174), encoded by TVNIR_1069. KEGG R09944.

Genes: TVNIR_3221, TVNIR_1081, TVNIR_3644, TVNIR_0189, TVNIR_1374, TVNIR_1069, TVNIR_1324, TVNIR_3733, TVNIR_2529, TVNIR_0996, TVNIR_1967, TVNIR_3143, TVNIR_3222, TVNIR_0902, TVNIR_3104, TVNIR_1092, TVNIR_1379, TVNIR_3397, TVNIR_1568, TVNIR_3195

Subsystem: Glycerophospholipid metabolism